A KEGG organism pathway
Organism: Nostocales cyanobacterium HT-58-2 (Prokaryotes > Bacteria > Cyanobacteriota > unclassified Nostocales)
The steps and any description are KEGG's general ones. This genome's genes are matched to them by orthology.

[Reaction sequence 1]
1. Pyruvate => (S)-2-Acetolactate. (S)-2-Acetolactate + CO2 <=> 2 Pyruvate (R00226, EC 2.2.1.6). Catalysed by acetolactate synthase I/II/III large subunit: BZZ01_00415, BZZ01_19110, BZZ01_19320; acetolactate synthase I/III small subunit: BZZ01_31635.
2. (S)-2-Acetolactate <=> 3-Hydroxy-3-methyl-2-oxobutanoic acid (R05071, EC 1.1.1.86). Catalysed by ketol-acid reductoisomerase: BZZ01_17035, BZZ01_30795.
3. 3-Hydroxy-3-methyl-2-oxobutanoic acid => (R)-2,3-Dihydroxy-3-methylbutanoate. (R)-2,3-Dihydroxy-3-methylbutanoate + NADP+ <=> 3-Hydroxy-3-methyl-2-oxobutanoic acid + NADPH + H+ (R04440, EC 1.1.1.86). Catalysed by ketol-acid reductoisomerase: BZZ01_17035, BZZ01_30795.
Alternative to steps 2-3: (S)-2-Acetolactate => (R)-2,3-Dihydroxy-3-methylbutanoate. (R)-2,3-Dihydroxy-3-methylbutanoate + NADP+ <=> (S)-2-Acetolactate + NADPH + H+ (R04439, EC 1.1.1.86). Catalysed by ketol-acid reductoisomerase: BZZ01_17035, BZZ01_30795.
4. (R)-2,3-Dihydroxy-3-methylbutanoate => 3-Methyl-2-oxobutanoic acid. (R)-2,3-Dihydroxy-3-methylbutanoate <=> 3-Methyl-2-oxobutanoic acid + H2O (R04441, EC 4.2.1.9). Catalysed by dihydroxy-acid dehydratase: BZZ01_08875, BZZ01_21960.
5. 3-Methyl-2-oxobutanoic acid <=> L-Valine. L-Valine + 2-Oxoglutarate <=> 3-Methyl-2-oxobutanoic acid + L-Glutamate (R01214, EC 2.6.1.42). Catalysed by branched-chain amino acid aminotransferase: BZZ01_09785, BZZ01_14150.
6. New starting compound: 2-Oxobutanoate => (S)-2-Aceto-2-hydroxybutanoate. Pyruvate + 2-Oxobutanoate <=> (S)-2-Aceto-2-hydroxybutanoate + CO2 (R08648, EC 2.2.1.6). Catalysed by acetolactate synthase I/II/III large subunit: BZZ01_00415, BZZ01_19110, BZZ01_19320; acetolactate synthase I/III small subunit: BZZ01_31635.
7. (S)-2-Aceto-2-hydroxybutanoate <=> (R)-3-Hydroxy-3-methyl-2-oxopentanoate (R05069, EC 1.1.1.86). Catalysed by ketol-acid reductoisomerase: BZZ01_17035, BZZ01_30795.
8. (R)-3-Hydroxy-3-methyl-2-oxopentanoate => (R)-2,3-Dihydroxy-3-methylpentanoate. (R)-2,3-Dihydroxy-3-methylpentanoate + NADP+ <=> (R)-3-Hydroxy-3-methyl-2-oxopentanoate + NADPH + H+ (R05068, EC 1.1.1.86). Catalysed by ketol-acid reductoisomerase: BZZ01_17035, BZZ01_30795.
9. (R)-2,3-Dihydroxy-3-methylpentanoate => (S)-3-Methyl-2-oxopentanoic acid. (R)-2,3-Dihydroxy-3-methylpentanoate <=> (S)-3-Methyl-2-oxopentanoic acid + H2O (R05070, EC 4.2.1.9). Catalysed by dihydroxy-acid dehydratase: BZZ01_08875, BZZ01_21960.
10. (S)-3-Methyl-2-oxopentanoic acid <=> L-Isoleucine. L-Isoleucine + 2-Oxoglutarate <=> (S)-3-Methyl-2-oxopentanoic acid + L-Glutamate (R02199, EC 2.6.1.42). Catalysed by branched-chain amino acid aminotransferase: BZZ01_09785, BZZ01_14150.

[Reaction sequence 2]
1. Oxaloacetate + Acetyl-CoA => Citrate. Citrate + CoA <=> Acetyl-CoA + H2O + Oxaloacetate (R00351, EC 2.3.3.5). Catalysed by 2-methylcitrate synthase: BZZ01_30580.
2. Citrate => Isocitrate. Citrate <=> cis-Aconitate + H2O (R01325, EC 4.2.1.3). Catalysed by aconitate hydratase 2 / 2-methylisocitrate dehydratase: BZZ01_08920. Then: Isocitrate <=> cis-Aconitate + H2O (R01900, EC 4.2.1.3). Catalysed by aconitate hydratase 2 / 2-methylisocitrate dehydratase: BZZ01_08920. Alternatively: Citrate <=> Isocitrate (R01324, EC 4.2.1.3). Catalysed by aconitate hydratase 2 / 2-methylisocitrate dehydratase: BZZ01_08920.
3. Isocitrate => 2-Oxoglutarate. Isocitrate + NADP+ <=> Oxalosuccinate + NADPH + H+ (R01899, EC 1.1.1.42). Catalysed by isocitrate dehydrogenase: BZZ01_28580. Then: Oxalosuccinate <=> 2-Oxoglutarate + CO2 (R00268, EC 1.1.1.42). Catalysed by isocitrate dehydrogenase: BZZ01_28580. Alternatively: Isocitrate + NADP+ <=> 2-Oxoglutarate + CO2 + NADPH + H+ (R00267, EC 1.1.1.42). Catalysed by isocitrate dehydrogenase: BZZ01_28580.

[Reaction sequence 3]
1. L-Glutamate => N-Acetyl-L-glutamate. Acetyl-CoA + L-Glutamate <=> CoA + N-Acetyl-L-glutamate (R00259, EC 2.3.1.1). Catalysed by amino-acid N-acetyltransferase: BZZ01_02985; glutamate N-acetyltransferase / amino-acid N-acetyltransferase: BZZ01_14110.
2. N-Acetyl-L-glutamate => N-Acetyl-L-glutamate 5-phosphate. ATP + N-Acetyl-L-glutamate <=> ADP + N-Acetyl-L-glutamate 5-phosphate (R02649, EC 2.7.2.8). Catalysed by acetylglutamate kinase: BZZ01_31550.
3. N-Acetyl-L-glutamate 5-phosphate => N-Acetyl-L-glutamate 5-semialdehyde. N-Acetyl-L-glutamate 5-semialdehyde + Orthophosphate + NADP+ <=> N-Acetyl-L-glutamate 5-phosphate + NADPH + H+ (R03443, EC 1.2.1.38). Catalysed by N-acetyl-gamma-glutamyl-phosphate reductase: BZZ01_29710.
4. N-Acetyl-L-glutamate 5-semialdehyde => N-Acetylornithine. N-Acetylornithine + 2-Oxoglutarate <=> N-Acetyl-L-glutamate 5-semialdehyde + L-Glutamate (R02283, EC 2.6.1.11). Catalysed by acetylornithine/N-succinyldiaminopimelate aminotransferase: BZZ01_22785.
5. N-Acetylornithine => L-Ornithine. N-Acetylornithine + L-Glutamate <=> L-Ornithine + N-Acetyl-L-glutamate (R02282, EC 2.3.1.35). Catalysed by glutamate N-acetyltransferase / amino-acid N-acetyltransferase: BZZ01_14110.

[Reaction sequence 4]
1. 3-Methyl-2-oxobutanoic acid + Acetyl-CoA => alpha-Isopropylmalate. alpha-Isopropylmalate + CoA <=> Acetyl-CoA + 3-Methyl-2-oxobutanoic acid + H2O (R01213, EC 2.3.3.13). Catalysed by 2-isopropylmalate synthase: BZZ01_07990, BZZ01_14005, BZZ01_21000.
2. alpha-Isopropylmalate => (2R,3S)-3-Isopropylmalate. alpha-Isopropylmalate <=> 2-Isopropylmaleate + H2O (R03968, EC 4.2.1.33). Catalysed by 3-isopropylmalate/(R)-2-methylmalate dehydratase large subunit: BZZ01_00985, BZZ01_03725; 3-isopropylmalate/(R)-2-methylmalate dehydratase small subunit: BZZ01_02150, BZZ01_03720. Then: (2R,3S)-3-Isopropylmalate <=> 2-Isopropylmaleate + H2O (R04001, EC 4.2.1.33). Catalysed by 3-isopropylmalate/(R)-2-methylmalate dehydratase large subunit: BZZ01_00985, BZZ01_03725; 3-isopropylmalate/(R)-2-methylmalate dehydratase small subunit: BZZ01_02150, BZZ01_03720.
3. (2R,3S)-3-Isopropylmalate => 4-Methyl-2-oxopentanoate. (2R,3S)-3-Isopropylmalate + NAD+ <=> (2S)-2-Isopropyl-3-oxosuccinate + NADH + H+ (R04426, EC 1.1.1.85). Catalysed by 3-isopropylmalate dehydrogenase: BZZ01_26050. Then: 4-Methyl-2-oxopentanoate + CO2 <=> (2S)-2-Isopropyl-3-oxosuccinate (R01652). Non-enzymatic.

[Reaction sequence 5]
1. Pyruvate + Thiamin diphosphate => 2-(alpha-Hydroxyethyl)thiamine diphosphate. Pyruvate + Thiamin diphosphate <=> 2-(alpha-Hydroxyethyl)thiamine diphosphate + CO2 (R00014, EC 1.2.4.1, 2.2.1.6). Catalysed by pyruvate dehydrogenase E1 component subunit alpha: BZZ01_18480; pyruvate dehydrogenase E1 component subunit beta: BZZ01_29985; acetolactate synthase I/II/III large subunit: BZZ01_00415, BZZ01_19110, BZZ01_19320; acetolactate synthase I/III small subunit: BZZ01_31635.
2. 2-(alpha-Hydroxyethyl)thiamine diphosphate + Enzyme N6-(lipoyl)lysine <=> [Dihydrolipoyllysine-residue acetyltransferase] S-acetyldihydrolipoyllysine + Thiamin diphosphate (R03270, EC 1.2.4.1). Catalysed by pyruvate dehydrogenase E1 component subunit alpha: BZZ01_18480; pyruvate dehydrogenase E1 component subunit beta: BZZ01_29985.
3. [Dihydrolipoyllysine-residue acetyltransferase] S-acetyldihydrolipoyllysine => Acetyl-CoA + Enzyme N6-(dihydrolipoyl)lysine. Acetyl-CoA + Enzyme N6-(dihydrolipoyl)lysine <=> CoA + [Dihydrolipoyllysine-residue acetyltransferase] S-acetyldihydrolipoyllysine (R02569, EC 2.3.1.12). Catalysed by pyruvate dehydrogenase E2 component (dihydrolipoyllysine-residue acetyltransferase): BZZ01_30265.
Alternative to steps 1-3: Pyruvate => Acetyl-CoA. Pyruvate + CoA + NAD+ <=> Acetyl-CoA + CO2 + NADH + H+ (R00209, EC 1.2.1.104). Catalysed by pyruvate dehydrogenase E1 component subunit alpha: BZZ01_18480; pyruvate dehydrogenase E1 component subunit beta: BZZ01_29985; dihydrolipoyl dehydrogenase: BZZ01_08280; pyruvate dehydrogenase E2 component (dihydrolipoyllysine-residue acetyltransferase): BZZ01_30265. Alternatively: 2 Reduced ferredoxin + Acetyl-CoA + CO2 + 2 H+ <=> 2 Oxidized ferredoxin + Pyruvate + CoA (R01196, EC 1.2.7.1). Catalysed by pyruvate-ferredoxin/flavodoxin oxidoreductase: BZZ01_04225, BZZ01_05955. Alternatively: Pyruvate + CoA + Oxidized flavodoxin <=> Acetyl-CoA + CO2 + Reduced flavodoxin (R10866, EC 1.2.8.1). Catalysed by pyruvate-ferredoxin/flavodoxin oxidoreductase: BZZ01_04225, BZZ01_05955.
4. Enzyme N6-(dihydrolipoyl)lysine => Enzyme N6-(lipoyl)lysine. Enzyme N6-(dihydrolipoyl)lysine + NAD+ <=> Enzyme N6-(lipoyl)lysine + NADH + H+ (R07618, EC 1.8.1.4). Catalysed by dihydrolipoyl dehydrogenase: BZZ01_08280.

[Reaction sequence 6 (genes listed for only part of it)]
1. Pyruvate => (R)-2-Methylmalate. Reaction R07399. No gene is listed for this step.
2. (R)-2-Methylmalate => 2-Methylmaleate. (R)-2-Methylmalate <=> 2-Methylmaleate + H2O (R03896, EC 4.2.1.35). Catalysed by 3-isopropylmalate/(R)-2-methylmalate dehydratase large subunit: BZZ01_00985, BZZ01_03725; 3-isopropylmalate/(R)-2-methylmalate dehydratase small subunit: BZZ01_02150, BZZ01_03720.
3. 2-Methylmaleate => D-erythro-3-Methylmalate. 2-Methylmaleate + H2O <=> D-erythro-3-Methylmalate (R03898, EC 4.2.1.35). Catalysed by 3-isopropylmalate/(R)-2-methylmalate dehydratase large subunit: BZZ01_00985, BZZ01_03725; 3-isopropylmalate/(R)-2-methylmalate dehydratase small subunit: BZZ01_02150, BZZ01_03720.
4. D-erythro-3-Methylmalate => 2-Oxobutanoate. 2-Oxobutanoate + CO2 + NADH + H+ <=> D-erythro-3-Methylmalate + NAD+ (R00994, EC 1.1.1.85). Catalysed by 3-isopropylmalate dehydrogenase: BZZ01_26050.

[Further reactions]
2-Oxoglutarate + Acetyl-CoA => (R)-2-Hydroxybutane-1,2,4-tricarboxylate. Acetyl-CoA + H2O + 2-Oxoglutarate <=> (R)-2-Hydroxybutane-1,2,4-tricarboxylate + CoA (R00271, EC 2.3.3.14). Catalysed by homocitrate synthase: BZZ01_06000.
L-Aspartate => 4-Phospho-L-aspartate. ATP + L-Aspartate <=> ADP + 4-Phospho-L-aspartate (R00480, EC 2.7.2.4). Catalysed by aspartate kinase: BZZ01_06290.
4-Phospho-L-aspartate => L-Aspartate 4-semialdehyde. L-Aspartate 4-semialdehyde + Orthophosphate + NADP+ <=> 4-Phospho-L-aspartate + NADPH + H+ (R02291, EC 1.2.1.11). Catalysed by aspartate-semialdehyde dehydrogenase: BZZ01_17970.
Links 2-Oxoglutarate + L-Phenylalanine and L-Glutamate + Phenylpyruvate. L-Phenylalanine + 2-Oxoglutarate <=> Phenylpyruvate + L-Glutamate (R00694, EC 2.6.1.1). Catalysed by aspartate aminotransferase: BZZ01_11905.
Links 2-Oxoglutarate + L-Tyrosine and L-Glutamate + 3-(4-Hydroxyphenyl)pyruvate. L-Tyrosine + 2-Oxoglutarate <=> 3-(4-Hydroxyphenyl)pyruvate + L-Glutamate (R00734, EC 2.6.1.1). Catalysed by aspartate aminotransferase: BZZ01_11905.
2-Oxoglutarate => Succinyl-CoA. 2-Oxoglutarate + CoA + NAD+ <=> Succinyl-CoA + CO2 + NADH + H+ (R08549, EC 1.2.1.105). Catalysed by dihydrolipoyl dehydrogenase: BZZ01_08280.
2-Oxoadipate => Glutaryl-CoA. 2-Oxoadipate + CoA + NAD+ <=> Glutaryl-CoA + CO2 + NADH + H+ (R01933, EC 1.2.1.-). Catalysed by dihydrolipoyl dehydrogenase: BZZ01_08280.
3-Methyl-2-oxobutanoic acid => 2-Methylpropanoyl-CoA. 3-Methyl-2-oxobutanoic acid + CoA + NAD+ <=> 2-Methylpropanoyl-CoA + CO2 + NADH + H+ (R01210, EC 1.2.1.25). Catalysed by dihydrolipoyl dehydrogenase: BZZ01_08280.
2-Oxobutanoate <=> (S)-2-Aminobutanoate. (S)-2-Aminobutanoate + 2-Oxoglutarate <=> 2-Oxobutanoate + L-Glutamate (R10991, EC 2.6.1.42). Catalysed by branched-chain amino acid aminotransferase: BZZ01_09785, BZZ01_14150.
(S)-3-Methyl-2-oxopentanoic acid => (S)-2-Methylbutanoyl-CoA. (S)-3-Methyl-2-oxopentanoic acid + CoA + NAD+ <=> (S)-2-Methylbutanoyl-CoA + CO2 + NADH + H+ (R03171, EC 1.2.1.25). Catalysed by dihydrolipoyl dehydrogenase: BZZ01_08280.
Oxaloacetate <=> L-Aspartate. L-Aspartate + 2-Oxoglutarate <=> Oxaloacetate + L-Glutamate (R00355, EC 2.6.1.1). Catalysed by aspartate aminotransferase: BZZ01_11905.
alpha-Isopropylmalate => (2R,3S)-3-Isopropylmalate. (2R,3S)-3-Isopropylmalate <=> alpha-Isopropylmalate (R10170, EC 4.2.1.33). Catalysed by 3-isopropylmalate/(R)-2-methylmalate dehydratase large subunit: BZZ01_00985, BZZ01_03725; 3-isopropylmalate/(R)-2-methylmalate dehydratase small subunit: BZZ01_02150, BZZ01_03720.
(2R,3S)-3-Isopropylmalate => 4-Methyl-2-oxopentanoate. (2R,3S)-3-Isopropylmalate + NAD+ <=> 4-Methyl-2-oxopentanoate + CO2 + NADH + H+ (R10052, EC 1.1.1.85). Catalysed by 3-isopropylmalate dehydrogenase: BZZ01_26050.
4-Methyl-2-oxopentanoate <=> L-Leucine. L-Leucine + 2-Oxoglutarate <=> 4-Methyl-2-oxopentanoate + L-Glutamate (R01090, EC 2.6.1.42). Catalysed by branched-chain amino acid aminotransferase: BZZ01_09785, BZZ01_14150.
4-Methyl-2-oxopentanoate => 3-Methylbutanoyl-CoA. 4-Methyl-2-oxopentanoate + CoA + NAD+ <=> 3-Methylbutanoyl-CoA + CO2 + NADH + H+ (R01651, EC 1.2.1.25). Catalysed by dihydrolipoyl dehydrogenase: BZZ01_08280.
L-Alanine <=> Pyruvate. L-Alanine + Glyoxylate <=> Pyruvate + Glycine (R00369, EC 2.6.1.44). Catalysed by alanine-glyoxylate transaminase / serine-glyoxylate transaminase / serine-pyruvate transaminase: BZZ01_21685.
2-(2'-Methylthio)ethylmalic acid <=> 3-(2'-Methylthio)ethylmalic acid (R08620, EC 4.2.1.170). Catalysed by 3-isopropylmalate/(R)-2-methylmalate dehydratase large subunit: BZZ01_00985, BZZ01_03725.
Links 2-Oxo-5-methylthiopentanoic acid and Homomethionine. 2-Oxo-5-methylthiopentanoic acid + L-Amino acid <=> Homomethionine + 2-Oxo acid (R08622, EC 2.6.1.-). Catalysed by branched-chain amino acid aminotransferase: BZZ01_09785, BZZ01_14150.
2-(3'-Methylthio)propylmalic acid <=> 3-(3'-Methylthio)propylmalic acid (R08624, EC 4.2.1.170). Catalysed by 3-isopropylmalate/(R)-2-methylmalate dehydratase large subunit: BZZ01_00985, BZZ01_03725.
Links 2-Oxo-6-methylthiohexanoic acid and Dihomomethionine. 2-Oxo-6-methylthiohexanoic acid + L-Amino acid <=> Dihomomethionine + 2-Oxo acid (R08626, EC 2.6.1.-). Catalysed by branched-chain amino acid aminotransferase: BZZ01_09785, BZZ01_14150.
2-(4'-Methylthio)butylmalic acid <=> 3-(4'-Methylthio)butylmalic acid (R08628, EC 4.2.1.170). Catalysed by 3-isopropylmalate/(R)-2-methylmalate dehydratase large subunit: BZZ01_00985, BZZ01_03725.
2-(5'-Methylthio)pentylmalic acid <=> 3-(5'-Methylthio)pentylmalic acid (R08634, EC 4.2.1.170). Catalysed by 3-isopropylmalate/(R)-2-methylmalate dehydratase large subunit: BZZ01_00985, BZZ01_03725.
2-(6'-Methylthio)hexylmalic acid <=> 3-(6'-Methylthio)hexylmalic acid (R08641, EC 4.2.1.170). Catalysed by 3-isopropylmalate/(R)-2-methylmalate dehydratase large subunit: BZZ01_00985, BZZ01_03725.
2-(7'-Methylthio)heptylmalic acid <=> 3-(7'-Methylthio)heptylmalic acid (R08645, EC 4.2.1.170). Catalysed by 3-isopropylmalate/(R)-2-methylmalate dehydratase large subunit: BZZ01_00985, BZZ01_03725.

The pathway described above: 2-Oxocarboxylic acid metabolism - Nostocales cyanobacterium HT-58-2
KEGG pathway ncn01210
Class: Pathway map

[Modules complete in this genome]
Valine/isoleucine biosynthesis, pyruvate => valine / 2-oxobutanoate => isoleucine (M00019)
Ornithine biosynthesis, glutamate => ornithine (M00028)
Citrate cycle, first carbon oxidation, oxaloacetate => 2-oxoglutarate (M00010)
Leucine biosynthesis, 2-oxoisovalerate => 2-oxoisocaproate (M00432)
Pyruvate oxidation, pyruvate => acetyl-CoA (M00307)
